Lysine biosynthesis in an organism or community that the file does not name
Subsystem of MEint1091 (celawson87/reverseEcology), a genome-scale metabolic model of an organism or community that the file does not name. It holds 4 reactions and 4 genes.
The model file names no subsystems; reactions are grouped by the subsystem or pathway that their identifiers have in BiGG, VMH, KEGG or MetaCyc, so a group may be only a fragment of its pathway.

1. LL-2,6-Diaminoheptanedioate 2-epimerase (rxn01974_c), EC 5.1.1.7
   LL-2,6-Diaminopimelate <-> meso-2,6-Diaminopimelate  (cytosol)
   Genes: MEint1091_CDS_3000

2. UDP-N-acetylmuramoyl-L-alanyl-D-glutamate:meso-2,6- (rxn02011_c), EC 6.3.2.13
   meso-2,6-Diaminopimelate + ATP + UDP-N-acetylmuramoyl-L-alanyl-D-glutamate -> Phosphate + H+ + UDP-N-acetylmuramoyl-L-alanyl-D-gamma-glutamyl-meso-2-6-diaminopimelate + ADP  (cytosol)
   Genes: MEint1091_CDS_3572

3. meso-2,6-Diaminoheptanedioate carboxy-lyase (rxn00313_c), EC 4.1.1.20
   meso-2,6-Diaminopimelate + H+ -> L-Lysine + CO2  (cytosol)
   Genes: MEint1091_CDS_2698

4. Succinyl-CoA:2,3,4,5-tetrahydropyridine-2,6-dicarboxylate (rxn03031_c), EC 2.3.1.117
   N-Succinyl-L-2-amino-6-oxopimelate + CoA -> Succinyl-CoA + tetrahydrodipicolinate + H2O  (cytosol)
   Genes: MEint1091_CDS_3524